Oscillatoria-nigro-viridis (paromita98/RECONSTRUCTION-OF-GENOME-SCALE-METABOLIC-MODEL): octanoyl-[acyl-carrier protein] biosynthesis (mitochondria, yeast)
Organism: an organism or community that the file does not name
48 reactions and 4 genes.

1. (3R)-3-Hydroxybutanoyl-[acyl-carrier-protein] hydro-lyase, EC 4.2.1.59, 4.2.1.58, 4.2.1.60, 4.2.1.61
   (R)-3-Hydroxybutanoyl-[acyl-carrier protein] => H2O + But-2-enoyl-[acyl-carrier protein]  (cytosol)

2. 3-hydroxyacyl-[acyl-carrier-protein] dehydratase (n-C4:0), EC 4.2.1.59, 4.2.1.58, 4.2.1.60, 4.2.1.61
   (R)-3-Hydroxyacyl-[acyl-carrier protein] <=> H2O + But-2-enoyl-[acyl-carrier protein]  (cytosol)

3. (3R)-3-Hydroxybutanoyl-[acyl-carrier-protein] hydro-lyase, EC 2.3.1.86
   D-3-Hydroxyhexanoyl-[acp] <=> H2O + (2E)-Hexenoyl-[acp]  (cytosol)

4. Hexanoyl-[acyl-carrier protein]:oxoacyl- and enoyl-reducing and thioester-hydrolysing), EC 1.3.1.39, 1.3.1.10
   H+ + NADPH + (2E)-Hexenoyl-[acp] => NADP + Hexanoyl-ACP  (cytosol)
   Genes: NC_019729_1_6474341_6475099

5. hexanoyl-[acyl-carrier protein]:malonyl-[acyl-carrier-protein] C-acyltransferase (decarboxylating), EC 2.3.1.179, 2.3.1.41
   H+ + Hexanoyl-ACP + Malonyl-acyl-carrierprotein- => CO2 + 3-oxooctanoyl-acp + ACP  (cytosol)
   Genes: NC_019729_1_1586408_1585446 or NC_019729_1_2585657_2584425

6. (3R)-3-Hydroxyoctanoyl-[acyl-carrier-protein]:NADP+ oxidoreductase, EC 1.1.1.100
   NADP + (R)-3-Hydroxyoctanoyl-[acyl-carrier protein] <=> H+ + NADPH + 3-oxooctanoyl-acp  (cytosol)
   Genes: NC_019729_1_5991092_5991823

7. (3R)-3-Hydroxypalmitoyl-[acyl-carrier-protein] hydro-lyase, EC 2.3.1.86
   R-3-hydroxypalmitoyl-acyl-carrierprotein- <=> H2O + (2E)-Hexadecenoyl-[acp]  (cytosol)

8. trans hexadecenoyl-[acp] reductase (NADPH, B-specific), EC 1.3.1.39, 1.3.1.10
   H+ + NADPH + (2E)-Hexadecenoyl-[acp] <=> NADP + Palmitoyl-ACP  (cytosol)
   Genes: NC_019729_1_6474341_6475099

9. 3-oxoacyl-[acyl-carrier-protein] synthase (n-C18:0), EC 2.3.1.179, 2.3.1.41
   H+ + Malonyl-acyl-carrierprotein- + Palmitoyl-ACP => CO2 + ACP + 3-Oxooctadecanoyl-[acyl-carrier protein]  (cytosol)
   Genes: NC_019729_1_2585657_2584425

10. 3-oxoacyl-[acyl-carrier-protein] reductase (n-C18:0), EC 1.1.1.100
   H+ + NADPH + 3-Oxooctadecanoyl-[acyl-carrier protein] <=> NADP + R-3-Hydroxyoctadecanoyl-acyl-carrierprotein-  (cytosol)
   Genes: NC_019729_1_5991092_5991823

11. 3-hydroxyacyl-[acyl-carrier-protein] dehydratase (n-C18:0), EC 4.2.1.59, 4.2.1.58, 4.2.1.60, 4.2.1.61
   R-3-Hydroxyoctadecanoyl-acyl-carrierprotein- => H2O + trans-octadec-2-enoyl-[acyl-carrier protein]  (cytosol)

12. (3R)-3-Hydroxybutanoyl-[acyl-carrier-protein] hydro-lyase, EC 2.3.1.86
   (R)-3-Hydroxyoctanoyl-[acyl-carrier protein] => H2O + (2E)-Octenoyl-[acp]  (cytosol)

13. Octanoyl-[acyl-carrier protein]:malonyl-CoA C-acyltransferase(decarboxylating, oxoacyl- and enoyl-reducing and thioester-hydrolysing), EC 1.3.1.39, 1.3.1.10
   H+ + NADPH + (2E)-Octenoyl-[acp] => NADP + Octanoyl-ACP  (cytosol)
   Genes: NC_019729_1_6474341_6475099

14. Octanoyl-[acyl-carrier protein]:malonyl-[acyl-carrier-protein] C-acyltransferase (decarboxylating), EC 2.3.1.179, 2.3.1.41
   H+ + Octanoyl-ACP + Malonyl-acyl-carrierprotein- => CO2 + 3-oxodecanoyl-acp + ACP  (cytosol)
   Genes: NC_019729_1_1586408_1585446 or NC_019729_1_2585657_2584425

15. (3R)-3-Hydroxydecanoyl-[acyl-carrier-protein]:NADP+ oxidoreductase, EC 1.1.1.100
   H+ + NADPH + 3-oxodecanoyl-acp => NADP + (R)-3-Hydroxydecanoyl-[acyl-carrier protein]  (cytosol)
   Genes: NC_019729_1_5991092_5991823

16. (3R)-3-Hydroxybutanoyl-[acyl-carrier-protein] hydro-lyase, EC 2.3.1.86
   (R)-3-Hydroxydecanoyl-[acyl-carrier protein] <=> H2O + (2E)-Decenoyl-[acp]  (cytosol)

17. (3R)-3-Hydroxypalmitoyl-[acyl-carrier-protein] hydro-lyase, EC 2.3.1.86
   HMA <=> H2O + (2E)-Tetradecenoyl-[acp]  (cytosol)

18. (3R)-3-Hydroxypalmitoyl-[acyl-carrier-protein]:NADP+ oxidoreductase, EC 1.1.1.100
   NADP + R-3-hydroxypalmitoyl-acyl-carrierprotein- <=> H+ + NADPH + 3-oxohexadecanoyl-acp  (cytosol)
   Genes: NC_019729_1_5991092_5991823

19. (3R)-3-Hydroxyhexanoyl-[acyl-carrier-protein]:NADP+ oxidoreductase, EC 1.1.1.100
   NADP + D-3-Hydroxyhexanoyl-[acp] <=> H+ + NADPH + 3-Oxohexanoyl-[acp]  (cytosol)
   Genes: NC_019729_1_5991092_5991823

20. (3R)-3-Hydroxybutanoyl-[acyl-carrier protein]:NADP+ oxidoreductase, EC 1.1.1.100
   NADP + (R)-3-Hydroxybutanoyl-[acyl-carrier protein] <=> H+ + NADPH + Acetoacetyl-ACP  (cytosol)
   Genes: NC_019729_1_5991092_5991823

21. (3R)-3-Hydroxydodecanoyl-[acyl-carrier-protein]:NADP+ oxidoreductase, EC 1.1.1.100
   NADP + D-3-Hydroxydodecanoyl-[acp] <=> H+ + NADPH + 3-oxododecanoyl-acp  (cytosol)
   Genes: NC_019729_1_5991092_5991823

22. (3R)-3-Hydroxytetradecanoyl-[acyl-carrier-protein]:NADP+ oxidoreductase, EC 1.1.1.100
   NADP + HMA <=> H+ + NADPH + 3-oxotetradecanoyl-acp  (cytosol)
   Genes: NC_019729_1_5991092_5991823

23. Tetradecanoyl-[acyl-carrier protein]:malonyl-[acyl-carrier-protein] C-acyltransferase (decarboxylating), EC 2.3.1.179, 2.3.1.41
   H+ + Myristoyl-ACP + Malonyl-acyl-carrierprotein- => CO2 + 3-oxohexadecanoyl-acp + ACP  (cytosol)
   Genes: NC_019729_1_1586408_1585446 or NC_019729_1_2585657_2584425

24. butyryl-[acyl-carrier protein]:malonyl-[acyl-carrier-protein] C-acyltransferase (decarboxylating), EC 2.3.1.179, 2.3.1.41
   H+ + Butyryl-ACP + Malonyl-acyl-carrierprotein- => CO2 + 3-Oxohexanoyl-[acp] + ACP  (cytosol)
   Genes: NC_019729_1_1586408_1585446 or NC_019729_1_2585657_2584425

25. Decanoyl-[acyl-carrier protein]:malonyl-[acyl-carrier-protein] C-acyltransferase (decarboxylating), EC 2.3.1.179, 2.3.1.41
   H+ + Decanoyl-ACP + Malonyl-acyl-carrierprotein- => CO2 + 3-oxododecanoyl-acp + ACP  (cytosol)
   Genes: NC_019729_1_1586408_1585446 or NC_019729_1_2585657_2584425

26. Dodecanoyl-[acyl-carrier protein]: malonyl-CoA C-acyltransferase(decarboxylating, oxoacyl- and enoyl-reducing and thioester-hydrolysing), EC 1.3.1.39, 1.3.1.10
   H+ + NADPH + (2E)-Dodecenoyl-[acp] => NADP + Dodecanoyl-ACP  (cytosol)
   Genes: NC_019729_1_6474341_6475099

27. dodecanoyl-[acyl-carrier-protein]:malonyl-[acyl-carrier-protein] C-acyltransferase (decarboxylating), EC 2.3.1.179, 2.3.1.41
   H+ + Dodecanoyl-ACP + Malonyl-acyl-carrierprotein- => CO2 + 3-oxotetradecanoyl-acp + ACP  (cytosol)
   Genes: NC_019729_1_1586408_1585446 or NC_019729_1_2585657_2584425

28. Acyl-[acyl-carrier protein]:NADP+ oxidoreductase (A-specific), EC 1.3.1.39, 1.3.1.10
   H+ + NADPH + trans-2,3-Dehydroacyl-[acyl-carrier protein] => NADP + Acyl-[acyl-carrier protein]  (cytosol)
   Genes: NC_019729_1_6474341_6475099

29. (3R)-3-Hydroxypalmitoyl-[acyl-carrier protein] hydro-lyase, EC 4.2.1.59, 4.2.1.58, 4.2.1.60, 4.2.1.61
   R-3-hydroxypalmitoyl-acyl-carrierprotein- <=> H2O + 2-Hexadecenoyl-[acyl-carrier protein]  (cytosol)

30. 3-oxoacyl-[acyl-carrier-protein] synthase (n-C12:1), EC 2.3.1.179, 2.3.1.41
   H+ + Malonyl-acyl-carrierprotein- + cis-dec-3-enoyl-[acyl-carrier protein] => CO2 + ACP + 3-oxo-cis-dodec-5-enoyl-[acyl-carrier protein]  (cytosol)
   Genes: NC_019729_1_2585657_2584425

31. 3-oxoacyl-[acyl-carrier-protein] reductase (n-C12:1), EC 1.1.1.100
   H+ + NADPH + 3-oxo-cis-dodec-5-enoyl-[acyl-carrier protein] <=> NADP + (R)-3-hydroxy-cis-dodec-5-enoyl-[acyl-carrier protein]  (cytosol)
   Genes: NC_019729_1_5991092_5991823

32. 3-hydroxyacyl-[acyl-carrier-protein] dehydratase (n-C12:1), EC 4.2.1.59, 4.2.1.58, 4.2.1.60, 4.2.1.61
   (R)-3-hydroxy-cis-dodec-5-enoyl-[acyl-carrier protein] => H2O + trans-3-cis-5-dodecenoyl-[acyl-carrier protein]  (cytosol)

33. 3-oxoacyl-[acyl-carrier-protein] synthase (n-C14:1), EC 2.3.1.179, 2.3.1.41
   H+ + Malonyl-acyl-carrierprotein- + cis-dodec-5-enoyl-[acyl-carrier protein] => CO2 + ACP + 3-oxo-cis-myristol-7-eoyl-[acyl-carrier protein]  (cytosol)
   Genes: NC_019729_1_2585657_2584425

34. 3-oxoacyl-[acyl-carrier-protein] reductase (n-C14:1), EC 1.1.1.100
   H+ + NADPH + 3-oxo-cis-myristol-7-eoyl-[acyl-carrier protein] <=> NADP + (R)-3-hydroxy-cis-myristol-7-eoyl-[acyl-carrier protein]  (cytosol)
   Genes: NC_019729_1_5991092_5991823

35. 3-hydroxyacyl-[acyl-carrier-protein] dehydratase (n-C14:1), EC 4.2.1.59, 4.2.1.58, 4.2.1.60, 4.2.1.61
   (R)-3-hydroxy-cis-myristol-7-eoyl-[acyl-carrier protein] => H2O + trans-3-cis-7-myristoleoyl-[acyl-carrier protein]  (cytosol)

36. 3-oxoacyl-[acyl-carrier-protein] synthase (n-C16:1), EC 2.3.1.179, 2.3.1.41
   H+ + Malonyl-acyl-carrierprotein- + Tetradecenoyl-ACP => CO2 + ACP + 3-oxo-cis-palm-9-eoyl-[acyl-carrier protein]  (cytosol)
   Genes: NC_019729_1_2585657_2584425

37. 3-oxoacyl-[acyl-carrier-protein] reductase (n-C16:1), EC 1.1.1.100
   H+ + NADPH + 3-oxo-cis-palm-9-eoyl-[acyl-carrier protein] <=> NADP + (R)-3-hydroxy-cis-palm-9-eoyl-[acyl-carrier protein]  (cytosol)
   Genes: NC_019729_1_5991092_5991823

38. 3-hydroxyacyl-[acyl-carrier-protein] dehydratase (n-C16:1), EC 4.2.1.59, 4.2.1.58, 4.2.1.60, 4.2.1.61
   (R)-3-hydroxy-cis-palm-9-eoyl-[acyl-carrier protein] => H2O + trans-3-cis-9-palmitoleoyl-[acyl-carrier protein]  (cytosol)

39. 3-oxoacyl-[acyl-carrier-protein] synthase (n-C18:1), EC 2.3.1.179, 2.3.1.41
   H+ + Malonyl-acyl-carrierprotein- + Hexadecenoyl-ACP => CO2 + ACP + 3-oxo-cis-vacc-11-enoyl-[acyl-carrier protein]  (cytosol)
   Genes: NC_019729_1_2585657_2584425

40. 3-oxoacyl-[acyl-carrier-protein] reductase (n-C18:1), EC 1.1.1.100
   H+ + NADPH + 3-oxo-cis-vacc-11-enoyl-[acyl-carrier protein] <=> NADP + (R)-3-hydroxy-cis-vacc-11-enoyl-[acyl-carrier protein]  (cytosol)
   Genes: NC_019729_1_5991092_5991823

41. 3-hydroxyacyl-[acyl-carrier-protein] dehydratase (n-C18:1), EC 4.2.1.59, 4.2.1.58, 4.2.1.60, 4.2.1.61
   (R)-3-hydroxy-cis-vacc-11-enoyl-[acyl-carrier protein] => H2O + trans-3-cis-11-vacceoyl-[acyl-carrier protein]  (cytosol)

42. b-ketoacyl synthetase (Iso-C14:0), EC 2.3.1.179, 2.3.1.41
   12 H+ + 8 NADPH + 4 Malonyl-acyl-carrierprotein- + Iso-C6:0 ACP => 4 H2O + 4 CO2 + 8 NADP + 4 ACP + Iso-C14:0 ACP  (cytosol)
   Genes: NC_019729_1_2585657_2584425

43. b-ketoacyl synthetase (Iso-C15:0), EC 2.3.1.179, 2.3.1.41
   12 H+ + 8 NADPH + 4 Malonyl-acyl-carrierprotein- + Iso-C7:0 ACP => 4 H2O + 4 CO2 + 8 NADP + 4 ACP + iso-C15:0 ACP  (cytosol)
   Genes: NC_019729_1_2585657_2584425

44. b-ketoacyl synthetase (C15:0), EC 2.3.1.179, 2.3.1.41
   15 H+ + 10 NADPH + 5 Malonyl-acyl-carrierprotein- + Fatty Acid (n-C5:0 ACP) => 5 H2O + 5 CO2 + 10 NADP + 5 ACP + pentadecanoyl-ACP (n-C15:0ACP)  (cytosol)
   Genes: NC_019729_1_2585657_2584425

45. b-ketoacyl synthetase (Iso-C16:0), EC 2.3.1.179, 2.3.1.41
   15 H+ + 10 NADPH + 5 Malonyl-acyl-carrierprotein- + Iso-C6:0 ACP => 5 H2O + 5 CO2 + 10 NADP + 5 ACP + Iso-C16:0 ACP  (cytosol)
   Genes: NC_019729_1_2585657_2584425

46. b-ketoacyl synthetase (C17:0), EC 2.3.1.179, 2.3.1.41
   18 H+ + 12 NADPH + 6 Malonyl-acyl-carrierprotein- + Fatty Acid (n-C5:0 ACP) => 6 H2O + 6 CO2 + 12 NADP + 6 ACP + heptadecanoyl-ACP (n-C17:0ACP)  (cytosol)
   Genes: NC_019729_1_2585657_2584425

47. MALONYL-ACPDECARBOX-RXN, EC 2.3.1.179, 2.3.1.41
   H+ + Malonyl-acyl-carrierprotein- => CO2 + Acetyl-ACP  (cytosol)
   Genes: NC_019729_1_2585657_2584425

48. Acyl-[acyl-carrier-protein]:malonyl-[acyl-carrier-protein] C-acyltransferase (decarboxylating), EC 2.3.1.179, 2.3.1.41
   H+ + Malonyl-acyl-carrierprotein- + Acetyl-ACP => CO2 + Acetoacetyl-ACP + ACP  (cytosol)
   Genes: NC_019729_1_1586408_1585446 or NC_019729_1_2585657_2584425

Genes: NC_019729_1_5991092_5991823, NC_019729_1_1586408_1585446, NC_019729_1_2585657_2584425, NC_019729_1_6474341_6475099